A KEGG organism pathway
Organism: Staphylococcus aureus subsp. aureus SA268 (CA-MRSA) (Prokaryotes > Bacteria > Bacilli > Staphylococcus)
The steps and any description are KEGG's general ones. This genome's genes are matched to them by orthology.

## Reactions
* L-Tyrosine <=> 3-(4-Hydroxyphenyl)pyruvate. L-Tyrosine + 2-Oxoglutarate <=> 3-(4-Hydroxyphenyl)pyruvate + L-Glutamate (R00734, EC 2.6.1.9). Catalysed by histidinol-phosphate aminotransferase: SA268_0676, hisC (SA268_2616).
* Prephenate => 3-(4-Hydroxyphenyl)pyruvate. Prephenate + NAD+ <=> 3-(4-Hydroxyphenyl)pyruvate + CO2 + NADH + H+ (R01728, EC 1.3.1.12). Catalysed by prephenate dehydrogenase: SA268_1262.

The pathway described above: Novobiocin biosynthesis - Staphylococcus aureus subsp. aureus SA268 (CA-MRSA)
KEGG pathway saug00401
Class: Metabolism > Biosynthesis of other secondary metabolites
